L_acidophilus_NCFM (cumbof/muODE): poly(glycerol phosphate) wall teichoic acid biosynthesis
Organism: an organism or community that the file does not name
5 reactions and 10 genes.

1. ATP phosphohydrolase (protein-secreting), EC 7.1.2.2
   H2O + ATP → Phosphate + H+ + ADP  (cytosol)
   Genes: NC_006814_3_738 or NC_006814_3_1363 or NC_006814_3_1559 or NC_006814_3_1772 or NC_006814_3_350 or NC_006814_3_485 or NC_006814_3_676

2. UDP-N-acetyl-D-glucosamine 2-epimerase, EC 5.1.3.14
   H2O + UDP-N-acetylglucosamine → UDP + N-Acetyl-D-mannosamine  (cytosol)

3. UDP-N-acetyl-D-glucosamine 2-epimerase, EC 5.1.3.14
   UDP-N-acetylglucosamine ⇌ UDP-N-acetyl-D-mannosamine  (cytosol)
   Genes: NC_006814_3_1636 or NC_006814_3_592

4. N-acetyl-D-mannosamine N-acetylmannosaminohydrolase, EC 5.1.3.14
   H2O + UDP-N-acetyl-D-mannosamine → UDP + N-Acetyl-D-mannosamine  (cytosol)
   Genes: NC_006814_3_1636 or NC_006814_3_592

5. UDP-N-acetyl-D-glucosamine:undecaprenyl-phosphate N-acetyl-D-glucosamine phosphotransferase, EC 2.7.8.33
   UDP-N-acetylglucosamine + Undecaprenylphosphate ⇌ UMP + Undecaprenyl diphospho N-acetyl-glucosamine  (cytosol)
   Genes: NC_006814_3_637